Fatty acid activation in Bacteroides uniformis ATCC 8492
Subsystem of Bacteroides uniformis ATCC 8492 (cgj-tang/MAMBO_MCMC_run), a genome-scale metabolic model of Bacteroides uniformis ATCC 8492. It holds 4 reactions and 5 genes.
The model file names no subsystems; reactions are grouped by the subsystem or pathway that their identifiers have in BiGG, VMH, KEGG or MetaCyc, so a group may be only a fragment of its pathway.

1. fatty-acid--CoA ligase (hexadecanoate) (FACOAL160), EC 6.2.1.3
   ATP + Coenzyme A + Hexadecanoate (n-C16:0) ⇌ AMP + Palmitoyl-CoA (n-C16:0CoA) + Diphosphate  (cytosol)
   Genes: 0000000.0.peg.2048 [g277] or 0000000.0.peg.2232 [g278] or 0000000.0.peg.3246 [g279] or 0000000.0.peg.3323 [g280] or 0000000.0.peg.3498 [g281]

2. fatty-acid--CoA ligase (hexadecenoate) (FACOAL161), EC 3.1.2.14
   ATP + Coenzyme A + Hexadecenoate (n-C16:1) ⇌ AMP + Hexadecenoyl-CoA (n-C16:1CoA) + Diphosphate  (cytosol)
   Genes: 0000000.0.peg.2048 [g277] or 0000000.0.peg.2232 [g278] or 0000000.0.peg.3246 [g279] or 0000000.0.peg.3323 [g280] or 0000000.0.peg.3498 [g281]

3. fatty-acid--CoA ligase (octadecanoate) (FACOAL180), EC 6.2.1.3
   ATP + Coenzyme A + octadecanoate (n-C18:0) ⇌ AMP + Diphosphate + Stearoyl-CoA (n-C18:0CoA)  (cytosol)
   Genes: 0000000.0.peg.2048 [g277] or 0000000.0.peg.2232 [g278] or 0000000.0.peg.3246 [g279] or 0000000.0.peg.3323 [g280] or 0000000.0.peg.3498 [g281]

4. fatty-acid--CoA ligase (octadecenoate) (FACOAL181), EC 6.2.1.3
   ATP + Coenzyme A + octadecenoate (n-C18:1) ⇌ AMP + Octadecenoyl-CoA (n-C18:1CoA) + Diphosphate  (cytosol)
   Genes: 0000000.0.peg.2048 [g277] or 0000000.0.peg.2232 [g278] or 0000000.0.peg.3246 [g279] or 0000000.0.peg.3323 [g280] or 0000000.0.peg.3498 [g281]

Genes: 0000000.0.peg.2048, 0000000.0.peg.2232, 0000000.0.peg.3246, 0000000.0.peg.3323, 0000000.0.peg.3498